Model Exported from COBRA Toolbox (llvdrhau/Alquimia_Biorefinery_design_and_optimisation): Exchange (part 3 of 8)
Organism: an organism or community that the file does not name
1195 reactions and 658 genes.

reaction | equation | compartment | EC | gene rule | PMID
L-2-amino-3-oxobutanoate decarboxylation (spontaneous) | H+ + L-2-Amino-acetoacetate => CO2 + Aminoacetone | cytoplasma | - | none (spontaneous) | -
L-Threonine:NAD+ oxidoreductase | NAD + L-Threonine <=> NADH + H+ + L-2-Amino-acetoacetate | cytoplasma | 1.1.1.103 | Propionibacterium_avidum_44067.CDS.1833 | -
glycine:lipoylprotein oxidoreductase (decarboxylating and | Glycine + H+ + Lipoylprotein => CO2 + S-Aminomethyldihydrolipoylprotein | cytoplasma | 1.4.4.2 | Propionibacterium_avidum_44067.CDS.1516 | -
S-aminomethyldihydrolipoylprotein:(6S)-tetrahydrofolate | Tetrahydrofolate + S-Aminomethyldihydrolipoylprotein => NH3 + 5-10-Methylenetetrahydrofolate + Dihydrolipolprotein | cytoplasma | 2.1.2.10 | (Propionibacterium_avidum_44067.CDS.1515 or Propionibacterium_avidum_44067.CDS.1194) and Propionibacterium_avidum_44067.CDS.1514 | -
5,10-Methylenetetrahydrofolate:dUMP C-methyltransferase | 5-10-Methylenetetrahydrofolate + dUMP => dTMP + Dihydrofolate | cytoplasma | 2.1.1.45 | Propionibacterium_avidum_44067.CDS.553 | -
ATP:dTMP phosphotransferase | ATP + dTMP <=> ADP + dTDP | cytoplasma | 2.7.4.12, 2.7.4.13, 2.7.4.9 | Propionibacterium_avidum_44067.CDS.1993 | -
NAD kinase (dTTP) | NAD + TTP <=> NADP + dTDP | cytoplasma | 2.7.1.23 | Propionibacterium_avidum_44067.CDS.882 | -
ATP:nucleoside-diphosphate phosphatransferase | ATP + dTDP <=> ADP + TTP | cytoplasma | 2.7.4.6 | Propionibacterium_avidum_44067.CDS.1447 | -
dTTP:alpha-D-glucose-1-phosphate thymidylyltransferase | Glucose-1-phosphate + TTP => PPi + dTDPglucose | cytoplasma | 2.7.7.24 | Propionibacterium_avidum_44067.CDS.2057 | -
dTDPglucose 4,6-hydro-lyase | dTDPglucose => H2O + dTDP-4-oxo-6-deoxy-D-glucose | cytoplasma | 4.2.1.46 | Propionibacterium_avidum_44067.CDS.2059 | -
dTDP-4-dehydro-6-deoxy-D-glucose 3,5-epimerase | dTDP-4-oxo-6-deoxy-D-glucose <=> dTDP-4-oxo-L-rhamnose | cytoplasma | 5.1.3.13 | Propionibacterium_avidum_44067.CDS.2060 | -
dTDP-6-deoxy-L-mannose:NADP+ 4-oxidoreductase | NADP + dTDP-rhamnose <=> NADPH + H+ + dTDP-4-oxo-L-rhamnose | cytoplasma | 1.1.1.133 | Propionibacterium_avidum_44067.CDS.2060 | -
Thymidylate 5'-phosphohydrolase | H2O + dTMP => Phosphate + H+ + Thymidine | cytoplasma | 3.1.3.35, 3.1.3.5 | Propionibacterium_avidum_44067.CDS.129 or Propionibacterium_avidum_44067.CDS.739 | -
Thymidine:orthophosphate deoxyribosyltransferase | Phosphate + H+ + Thymidine <=> Thymine + deoxyribose-1-phosphate | cytoplasma | 2.4.2.2, 2.4.2.4 | Propionibacterium_avidum_44067.CDS.907 | -
Deoxyinosine:orthophosphate ribosyltransferase | Phosphate + H+ + Deoxyinosine <=> HYXN + deoxyribose-1-phosphate | cytoplasma | 2.4.2.1, 2.4.2.4 | Propionibacterium_avidum_44067.CDS.503 | -
Hypoxanthine ion-coupled transport | H+ [extracellular] + HYXN [extracellular] <=> H+ [cytoplasma] + HYXN [cytoplasma] | several | - | Propionibacterium_avidum_44067.CDS.1778 | -
inosine:orthophosphate ribosyltransferase | Phosphate + H+ + Inosine <=> HYXN + Ribose 1-phosphate | cytoplasma | 2.4.2.1, 2.4.2.15 | Propionibacterium_avidum_44067.CDS.503 | -
N-Ribosylnicotinamide:orthophosphate ribosyltransferase | Phosphate + N-Ribosylnicotinamide <=> Nicotinamide + Ribose 1-phosphate | cytoplasma | 2.4.2.1 | Propionibacterium_avidum_44067.CDS.503 | -
D-Ribose 1,5-phosphomutase | Ribose 1-phosphate <=> ribose-5-phosphate | cytoplasma | 5.4.2.2, 5.4.2.7 | Open_problem | -
D-Ribose-5-phosphate ketol-isomerase | ribose-5-phosphate <=> D-Ribulose5-phosphate | cytoplasma | 5.3.1.6 | Propionibacterium_avidum_44067.CDS.2272 or Propionibacterium_avidum_44067.CDS.658 | -
ATP:D-ribulose 5-phosphotransferase | ATP + D-Ribulose <=> ADP + D-Ribulose5-phosphate | cytoplasma | 2.7.1.16, 2.7.1.47 | Propionibacterium_avidum_44067.CDS.2276 or Propionibacterium_avidum_44067.CDS.2278 or Propionibacterium_avidum_44067.CDS.68 | -
D-Ribulose-5-phosphate 3-epimerase | D-Ribulose5-phosphate <=> D-Xylulose5-phosphate | cytoplasma | 5.1.3.1 | Propionibacterium_avidum_44067.CDS.1064 | -
L-ribulose-5-phosphate 4-epimerase | L-ribulose-5-phosphate <=> D-Xylulose5-phosphate | cytoplasma | 5.1.3.4 | Propionibacterium_avidum_44067.CDS.77 or Propionibacterium_avidum_44067.CDS.1419 | -
D-Fructose 6-phosphate:D-glyceraldehyde-3-phosphate glycolaldehyde | D-fructose-6-phosphate + Glyceraldehyde3-phosphate <=> D-Xylulose5-phosphate + D-Erythrose4-phosphate | cytoplasma | 2.2.1.1 | Propionibacterium_avidum_44067.CDS.2279 | -
Phosphoenolpyruvate:D-erythrose-4-phosphate | H2O + Phosphoenolpyruvate + D-Erythrose4-phosphate => Phosphate + H+ + DAHP | cytoplasma | 2.5.1.54, 4.1.2.15 | Propionibacterium_avidum_44067.CDS.1531 | -
2-Dehydro-3-deoxy-D-arabino-heptonate 7-phosphate phosphate-lyase | DAHP => Phosphate + H+ + 5-Dehydroquinate | cytoplasma | 4.2.3.4 | Propionibacterium_avidum_44067.CDS.1082 | -
3-Dehydroquinate hydro-lyase | 5-Dehydroquinate => H2O + 3-Dehydroshikimate | cytoplasma | 4.2.1.10 | Propionibacterium_avidum_44067.CDS.539 | -
Shikimate:NADP+ 5-oxidoreductase | NADP + Shikimate <=> NADPH + H+ + 3-Dehydroshikimate | cytoplasma | 1.1.1.25, 1.1.1.282 | Propionibacterium_avidum_44067.CDS.1085 | -
D-erythrose 4-phosphate:NAD+ oxidoreductase | H2O + NAD + D-Erythrose4-phosphate => NADH + 2 H+ + 4-Phosphoerythronate | cytoplasma | 1.2.1.72 | Propionibacterium_avidum_44067.CDS.1454 | -
3,4-Dihydroxy-2-butanone 4-phosphate synthase | D-Ribulose5-phosphate => Formate + H+ + 3-4-dihydroxy-2-butanone4-phosphate | cytoplasma | 4.1.99.12 | Propionibacterium_avidum_44067.CDS.472 | -
Formamidopyrimidine nucleoside triphosphate 7,8-8,9-dihydrolase | H2O + Formamidopyrimidine nucleoside triphosphate <=> Formate + H+ + 2,5-Diaminopyrimidine nucleoside triphosphate | cytoplasma | 3.5.4.16 | Propionibacterium_avidum_44067.CDS.1960 | -
formate transport in via proton symport | Formate [extracellular] + H+ [extracellular] <=> Formate [cytoplasma] + H+ [cytoplasma] | several | - | Transporters_added_without_gene_assignment | -
GTP 7,8-8,9-dihydrolase | 2,5-Diaminopyrimidine nucleoside triphosphate <=> 2,5-Diamino-6-(5'-triphosphoryl-3',4'-trihydroxy-2'-oxopentyl)- amino-4-oxopyrimidine | cytoplasma | 3.5.4.16 | Propionibacterium_avidum_44067.CDS.1960 | -
2-Amino-4-hydroxy-6-(erythro-1,2,3-trihydroxypropyl) | 2,5-Diamino-6-(5'-triphosphoryl-3',4'-trihydroxy-2'-oxopentyl)- amino-4-oxopyrimidine => H2O + 7,8-Dihydroneopterin 3'-triphosphate | cytoplasma | 3.5.4.16 | Propionibacterium_avidum_44067.CDS.1960 | -
2-Amino-4-hydroxy-6-(erythro-1,2,3-trihydroxypropyl) | 3 H2O + 7,8-Dihydroneopterin 3'-triphosphate => 3 Phosphate + 3 H+ + Dihydroneopterin | cytoplasma | 3.1.3.1 | Open_problem | -
2-Amino-4-hydroxy-6-(D-erythro-1,2,3-trihydroxypropyl)-7,8- | Dihydroneopterin <=> Glycolaldehyde + 6-hydroxymethyl dihydropterin | cytoplasma | 4.1.2.25 | Propionibacterium_avidum_44067.CDS.1952 | -
Glycoaldehydye reversible transport | Glycolaldehyde [cytoplasma] => Glycolaldehyde [extracellular] | several | - | Transporters_added_without_gene_assignment | -
2-Amino-4-hydroxy-6-hydroxymethyl-7,8-dihydropteridine:4- | ABEE + 6-hydroxymethyl dihydropterin <=> H2O + Dihydropteroate | cytoplasma | 2.5.1.15 | Propionibacterium_avidum_44067.CDS.1953 | -
ATP:2-amino-4-hydroxy-6-hydroxymethyl-7,8-dihydropteridine | ATP + 6-hydroxymethyl dihydropterin => AMP + 2-Amino-4-hydroxy-6-hydroxymethyl-7-8-dihydropteridinediphosphate | cytoplasma | 2.7.6.3 | Propionibacterium_avidum_44067.CDS.1951 | -
2-Amino-4-hydroxy-6-hydroxymethyl-7,8-dihydropteridine- | ABEE + 2-Amino-4-hydroxy-6-hydroxymethyl-7-8-dihydropteridinediphosphate => PPi + Dihydropteroate | cytoplasma | 2.5.1.15 | Propionibacterium_avidum_44067.CDS.1953 | -
6,7-Dimethyl-8-(1-D-ribityl)lumazine:6,7-dimethyl-8-(1-D-ribityl) | 4-1-D-Ribitylamino-5-aminouracil + 3-4-dihydroxy-2-butanone4-phosphate <=> 2 H2O + Phosphate + H+ + 6-7-Dimethyl-8-1-D-ribityllumazine | cytoplasma | 2.5.1.78 | Propionibacterium_avidum_44067.CDS.473 | -
6,7-Dimethyl-8-(1-D-ribityl)lumazine:6,7-dimethyl-8-(1-D-ribityl) | 2 6-7-Dimethyl-8-1-D-ribityllumazine => Riboflavin + 4-1-D-Ribitylamino-5-aminouracil | cytoplasma | 2.5.1.9 | Propionibacterium_avidum_44067.CDS.471 | -
ATP:riboflavin 5'-phosphotransferase | ATP + Riboflavin <=> ADP + FMN | cytoplasma | 2.7.1.26 | Propionibacterium_avidum_44067.CDS.765 | -
ATP:FMN adenylyltransferase | ATP + FMN => PPi + FAD | cytoplasma | 2.7.7.2 | Propionibacterium_avidum_44067.CDS.765 | -
FMNH2:NADP+ oxidoreductase | NADPH + FMN + H+ => NADP + FMNH2 | cytoplasma | 1.5.1.-, 1.5.1.29, 1.5.1.38 | Open_problem | -
cob(II)yrinic acid-a,c-diamide:FMN oxidoreductase | FMNH2 + 2 Cob(II)yrinate diamide <=> FMN + 2 H+ + 2 Cob(I)yrinate diamide | cytoplasma | 1.16.8.1 | Propionibacterium_avidum_44067.CDS.1341 | -
FMNH2:NAD+ oxidoreductase | NADH + FMN + H+ => NAD + FMNH2 | cytoplasma | 1.5.1.-, 1.5.1.29, 1.5.1.39 | Open_problem | -
BluB reaction, substitued with fumarate and succinate for presumed anaerobic reaction, balanced with water and H+ | 2 H2O + Fumarate + FMNH2 => Succinate + 2 H+ + D-Erythrose4-phosphate + Dimethylbenzimidazole + Dialurate | cytoplasma | - | Propionibacterium_avidum_44067.CDS.1341 | -
Propanoyl-CoA: succinate CoA-transferase | Succinate + Propionyl-CoA <=> Succinyl-CoA + Propionate | cytoplasma | 2.8.3.- | Propionibacterium_avidum_44067.CDS.159 | -
succinyl-CoA:enzyme N6-(dihydrolipoyl)lysine S-succinyltransferase | Succinyl-CoA + Dihydrolipoamide <=> CoA + S-Succinyldihydrolipoamide | cytoplasma | 2.3.1.61 | Propionibacterium_avidum_44067.CDS.997 | -
(R)-2-Methyl-3-oxopropanoyl-CoA CoA-carbonylmutase | L-methylmalonyl-CoA <=> Succinyl-CoA | cytoplasma | 5.4.99.2 | Propionibacterium_avidum_44067.CDS.1647 and Propionibacterium_avidum_44067.CDS.1648 | -
Acetate:CoA transferase | Acetate + Succinyl-CoA <=> Acetyl-CoA + Succinate | cytoplasma | - | Propionibacterium_avidum_44067.CDS.159 | -
Citrate oxaloacetate-lyase ((pro-3S)-CH2COO- -> acetyl-CoA) | H2O + Acetyl-CoA + Oxaloacetate => CoA + H+ + Citrate | cytoplasma | 2.3.3.1, 2.3.3.16, 2.3.3.3 | Propionibacterium_avidum_44067.CDS.854 or Propionibacterium_avidum_44067.CDS.2332 | -
citrate hydro-lyase | Citrate <=> Isocitrate | cytoplasma | 4.2.1.3 | Propionibacterium_avidum_44067.CDS.1216 | -
Isocitrate:NADP+ oxidoreductase (decarboxylating) | NADP + Isocitrate <=> NADPH + H+ + Oxalosuccinate | cytoplasma | 1.1.1.42 | Propionibacterium_avidum_44067.CDS.483 | -
Oxalosuccinate:NADP+ oxidoreductase (decarboxylating) | H+ + Oxalosuccinate => CO2 + 2-Oxoglutarate | cytoplasma | 1.1.1.42, 4.1.1.- | Propionibacterium_avidum_44067.CDS.483 | -
L-Valine:2-oxoglutarate aminotransferase | 2-Oxoglutarate + L-Valine <=> L-Glutamate + 3-Methyl-2-oxobutanoate | cytoplasma | 2.6.1.42, 2.6.1.6 | Propionibacterium_avidum_44067.CDS.906 | -
L-Leucine:2-oxoglutarate aminotransferase | 2-Oxoglutarate + L-Leucine <=> L-Glutamate + 4MOP | cytoplasma | 2.6.1.42, 2.6.1.6, 2.6.1.67 | Propionibacterium_avidum_44067.CDS.906 | -
L-Isoleucine:2-oxoglutarate aminotransferase | 2-Oxoglutarate + L-Isoleucine <=> L-Glutamate + 3MOP | cytoplasma | 2.6.1.42 | Propionibacterium_avidum_44067.CDS.906 | -
N-Succinyl-L-2,6-diaminoheptanedioate:2-ocoglytarate | 2-Oxoglutarate + N-Succinyl-L-2,6-diaminopimelate <=> L-Glutamate + N-Succinyl-L-2-amino-6-oxopimelate | cytoplasma | 2.6.1.17 | Propionibacterium_avidum_44067.CDS.927 | -
ATP:L-glutamate 5-phosphotransferase | ATP + L-Glutamate + H+ => ADP + L-Glutamyl 5-phosphate | cytoplasma | 2.7.2.11 | Propionibacterium_avidum_44067.CDS.1436 | -
L-Glutamate-5-semialdehyde:NADP+ 5-oxidoreductase (phosphorylationg) | NADPH + L-Glutamyl 5-phosphate => NADP + Phosphate + L-Glutamate5-semialdehyde | cytoplasma | 1.2.1.41 | Propionibacterium_avidum_44067.CDS.1435 | -
L-glutamate 5-semialdehyde dehydratase (spontaneous) | L-Glutamate5-semialdehyde => H2O + H+ + 1-Pyrroline-5-carboxylate | cytoplasma | - | none (spontaneous) | -
L-Proline:NAD+ 5-oxidoreductase | NAD + L-Proline <=> NADH + H+ + 1-Pyrroline-5-carboxylate | cytoplasma | 1.5.1.2 | Propionibacterium_avidum_44067.CDS.1910 | -
Proline dehydrogenase | FAD + L-Proline <=> FADH2 + 1-Pyrroline-5-carboxylate | cytoplasma | 1.5.99.8 | Propionibacterium_avidum_44067.CDS.1913 | -
L-Proline:NADP+ 5-oxidoreductase | NADPH + H+ + 1-Pyrroline-5-carboxylate => NADP + L-Proline | cytoplasma | 1.5.1.2 | Propionibacterium_avidum_44067.CDS.1910 | -
L-proline transport in via proton symport | H+ [extracellular] + L-Proline [extracellular] <=> H+ [cytoplasma] + L-Proline [cytoplasma] | several | - | Transporters_added_without_gene_assignment | -
Spontaneous 5-oxoproline formation from glutamyl 5-phosphate | L-Glutamyl 5-phosphate => Phosphate + 2 H+ + 5-Oxoproline | cytoplasma | - | none (spontaneous) | -
5-Oxoproline amidohydrolase (ATP-hydrolysing) | 2 H2O + ATP + 5-Oxoproline => ADP + Phosphate + L-Glutamate + H+ | cytoplasma | 3.5.2.9 | Propionibacterium_avidum_44067.CDS.1939 and Propionibacterium_avidum_44067.CDS.1940 and Propionibacterium_avidum_44067.CDS.1941 | -
L-Phenylalanine:2-oxoglutarate aminotransferase | 2-Oxoglutarate + L-Phenylalanine <=> L-Glutamate + Phenylpyruvate | cytoplasma | 2.6.1.1, 2.6.1.5, 2.6.1.57 | Propionibacterium_avidum_44067.CDS.1114 or Propionibacterium_avidum_44067.CDS.2216 | -
3-Phosphoserine:2-oxoglutarate aminotransferase | 2-Oxoglutarate + phosphoserine <=> L-Glutamate + 3-Phosphonooxypyruvate | cytoplasma | 2.6.1.52 | Propionibacterium_avidum_44067.CDS.1775 | -
GLUt2 | L-Glutamate [extracellular] + H+ [extracellular] <=> L-Glutamate [cytoplasma] + H+ [cytoplasma] | several | - | Transporters_added_without_gene_assignment | -
adenosylcobyric acid synthase (glutamine-hydrolysing) | 4 H2O + 4 ATP + 4 L-Glutamine + Adenosyl cobyrinate diamide <=> 4 ADP + 4 Phosphate + 4 L-Glutamate + 4 H+ + Adenosylcobyric acid | cytoplasma | 6.3.5.10 | Propionibacterium_avidum_44067.CDS.1814 | -
2-keto-4-methylthiobutyrate transamination | L-Glutamate + 4-methylthio 2-oxobutyrate <=> 2-Oxoglutarate + L-Methionine | cytoplasma | 2.6.1.5, 2.6.1.57 | Open_problem | -
2-oxoglutarate transport in via proton symport | 2-Oxoglutarate [extracellular] + H+ [extracellular] <=> 2-Oxoglutarate [cytoplasma] + H+ [cytoplasma] | several | 2.A.1.6.- | Transporters_added_without_gene_assignment | -
2-Oxoglutarate carboxy-lyase | 2-Oxoglutarate + H+ => CO2 + 4-Oxobutanoate | cytoplasma | 4.1.1.71 | Propionibacterium_avidum_44067.CDS.1397 | -
Succinate-semialdehyde:NAD+ oxidoreductase | H2O + NAD + 4-Oxobutanoate => NADH + Succinate + 2 H+ | cytoplasma | 1.2.1.16, 1.2.1.24 | Propionibacterium_avidum_44067.CDS.2165 | -
fumarate reductase | 2 H+ [cytoplasma] + Fumarate [cytoplasma] + Menaquinol 8 [cytoplasma] <=> Succinate [cytoplasma] + 2 H+ [extracellular] + Menaquinone 8 [cytoplasma] | several | - | Propionibacterium_avidum_44067.CDS.840 and Propionibacterium_avidum_44067.CDS.839 and Propionibacterium_avidum_44067.CDS.838 | -
succinate dehydrogenase (irreversible) | Succinate + Ubiquinone-8 => Fumarate + Ubiquinol-8 | cytoplasma | 1.3.5.1, 1.3.99.1 | Propionibacterium_avidum_44067.CDS.1346 and Propionibacterium_avidum_44067.CDS.1347 and Propionibacterium_avidum_44067.CDS.1348 | -
1-(5'-Phosphoribosyl)-5-amino-4-(N-succinocarboxamide)-imidazole | SAICAR <=> Fumarate + AICAR | cytoplasma | 4.3.2.2 | Propionibacterium_avidum_44067.CDS.228 | -
N6-(1,2-Dicarboxyethyl)AMP AMP-lyase | Adenylosuccinate <=> AMP + Fumarate | cytoplasma | 4.3.2.2 | Propionibacterium_avidum_44067.CDS.228 | -
(S)-Malate hydro-lyase | L-Malate <=> H2O + Fumarate | cytoplasma | 4.2.1.2 | Propionibacterium_avidum_44067.CDS.2312 | -
Succinate:(acceptor) oxidoreductase | Fumarate + FADH2 => FAD + Succinate | cytoplasma | 1.3.99.1 | Propionibacterium_avidum_44067.CDS.840 and Propionibacterium_avidum_44067.CDS.839 and Propionibacterium_avidum_44067.CDS.838 | -
N-Succinyl-LL-2,6-diaminoheptanedioate amidohydrolase | H2O + N-Succinyl-L-2,6-diaminopimelate <=> Succinate + LL-2,6-Diaminopimelate | cytoplasma | 3.5.1.18 | Propionibacterium_avidum_44067.CDS.1623 | -
O-Succinyl-L-homoserine succinate-lyase (adding cysteine) | Succinate + H+ + Cystathionine <=> L-Cysteine + O-Succinyl-L-homoserine | cytoplasma | 2.5.1.48 | Propionibacterium_avidum_44067.CDS.1850 | -
phosphopantothenate-cysteine ligase | CTP + L-Cysteine + 4-phosphopantothenate => PPi + CMP + (R)-4'-Phosphopantothenoyl-L-cysteine | cytoplasma | 6.3.2.5 | Propionibacterium_avidum_44067.CDS.1071 | -
N-[(R)-4'-Phosphopantothenoyl]-L-cysteine carboxy-lyase | H+ + (R)-4'-Phosphopantothenoyl-L-cysteine => CO2 + Phosphopantetheine | cytoplasma | 4.1.1.36 | Propionibacterium_avidum_44067.CDS.1071 | -
ATP:pantetheine-4'-phosphate adenylyltransferase | ATP + Phosphopantetheine => PPi + Dephospho-CoA | cytoplasma | 2.7.7.3 | Propionibacterium_avidum_44067.CDS.812 | -
ATP:dephospho-CoA 3'-phosphotransferase | ATP + Dephospho-CoA => ADP + CoA | cytoplasma | 2.7.1.24 | Propionibacterium_avidum_44067.CDS.1468 | -
(R)-4'-Phosphopantothenate:L-cysteine ligase | ATP + L-Cysteine + 4-phosphopantothenate => PPi + AMP + (R)-4'-Phosphopantothenoyl-L-cysteine | cytoplasma | 6.3.2.5, 6.3.2.51 | Propionibacterium_avidum_44067.CDS.1071 | -
L-Cysteine L-homocysteine-lyase (deaminating) | H2O + L-Cysteine => NH3 + Pyruvate + H2S | cytoplasma | 4.1.99.1, 4.4.1.1, 4.4.1.28 | Propionibacterium_avidum_44067.CDS.1328 or Propionibacterium_avidum_44067.CDS.2434 | -
pyruvate decarboxylase (acetoin-forming) | Pyruvate + H+ + Acetaldehyde <=> CO2 + ACTN | cytoplasma | - | Propionibacterium_avidum_44067.CDS.770 | -
(R)-Acetoin:NAD+ oxidoreductase | NADP + ACTN <=> NADPH + H+ + DTYL | cytoplasma | 1.1.1.-, 1.1.1.5 | Propionibacterium_avidum_44067.CDS.710 | -
rxn11325 | DTYL [cytoplasma] <=> DTYL [extracellular] | several | - | Transporters_added_without_gene_assignment | -
(R)-acetoin transport via proton symport | H+ [extracellular] + ACTN [extracellular] <=> H+ [cytoplasma] + ACTN [cytoplasma] | several | - | Transporters_added_without_gene_assignment | -
rxn05938 | CO2 + Acetyl-CoA + H+ + Reducedferredoxin <=> CoA + Pyruvate + Oxidizedferredoxin | cytoplasma | 1.2.7.1 | Propionibacterium_avidum_44067.CDS.2094 | -
(S)-Lactate:NAD+ oxidoreductase | NADH + Pyruvate + H+ => NAD + L-Lactate | cytoplasma | 1.1.1.27 | Propionibacterium_avidum_44067.CDS.1413 or Propionibacterium_avidum_44067.CDS.265 or Propionibacterium_avidum_44067.CDS.264 | -
L-Lactate dehydrogenase (ubiquinone) | L-Lactate + Ubiquinone-8 => Pyruvate + Ubiquinol-8 | cytoplasma | 1.1.2.3 | Propionibacterium_avidum_44067.CDS.2088 and Propionibacterium_avidum_44067.CDS.2087 and Propionibacterium_avidum_44067.CDS.2089 | -
ATP:pyruvate O2-phosphotransferase | ATP + Pyruvate <=> ADP + Phosphoenolpyruvate | cytoplasma | 2.7.1.40 | Propionibacterium_avidum_44067.CDS.1487 | -
2-Phospho-D-glycerate hydro-lyase | 2-Phospho-D-glycerate <=> H2O + Phosphoenolpyruvate | cytoplasma | 4.2.1.11 | Propionibacterium_avidum_44067.CDS.1719 | -
Phosphoenolpyruvate:3-phosphoshikimate | Phosphoenolpyruvate + 3-phosphoshikimate <=> Phosphate + H+ + 5-O-1-Carboxyvinyl-3-phosphoshikimate | cytoplasma | 2.5.1.19 | Propionibacterium_avidum_44067.CDS.988 | -
5-O-(1-Carboxyvinyl)-3-phosphoshikimate phosphate-lyase | 5-O-1-Carboxyvinyl-3-phosphoshikimate => Phosphate + H+ + Chorismate | cytoplasma | 4.2.3.5 | Propionibacterium_avidum_44067.CDS.1084 | -
Chorismate hydroxymutase | Chorismate <=> Isochorismate | cytoplasma | 5.4.4.2, 5.4.99.6 | Propionibacterium_avidum_44067.CDS.1395 or Propionibacterium_avidum_44067.CDS.281 | -
Chorismate pyruvate-lyase (amino-accepting) | L-Glutamine + Chorismate => Pyruvate + L-Glutamate + H+ + Anthranilate | cytoplasma | 4.1.3.27 | Propionibacterium_avidum_44067.CDS.2073 and Propionibacterium_avidum_44067.CDS.1136 | -
ATP:pyruvate,orthophosphate phosphotransferase | ATP + Phosphate + Pyruvate + H+ => PPi + AMP + Phosphoenolpyruvate | cytoplasma | 2.7.9.1 | Propionibacterium_avidum_44067.CDS.166 | -
Pyrophosphate:oxaloacetate carboxy-lyase (transphosphorylating) | Phosphate + CO2 + Phosphoenolpyruvate => PPi + Oxaloacetate | cytoplasma | 4.1.1.38 | Propionibacterium_avidum_44067.CDS.2258 | -
(S)-malate:NAD+ oxidoreductase | NAD + L-Malate <=> NADH + Oxaloacetate + H+ | cytoplasma | 1.1.1.299, 1.1.1.37 | Propionibacterium_avidum_44067.CDS.482 | -
(S)-2-Methyl-3-oxopropanoyl-CoA:pyruvate carboxyltransferase | Pyruvate + D-methylmalonyl-CoA <=> Oxaloacetate + Propionyl-CoA | cytoplasma | 2.1.3.1 | Propionibacterium_avidum_44067.CDS.212 and Propionibacterium_avidum_44067.CDS.213 and Propionibacterium_avidum_44067.CDS.214 and Propionibacterium_avidum_44067.CDS.215 | -
Malonyl-CoA:pyruvate carboxyltransferase | Pyruvate + Malonyl-CoA <=> Acetyl-CoA + Oxaloacetate | cytoplasma | 2.1.3.1 | Propionibacterium_avidum_44067.CDS.212 and Propionibacterium_avidum_44067.CDS.213 and Propionibacterium_avidum_44067.CDS.214 and Propionibacterium_avidum_44067.CDS.215 | -
Acetyl-CoA:L-2,3,4,5-tetrahydrodipicolinate N2-acetyltransferase | H2O + Acetyl-CoA + tetrahydrodipicolinate <=> CoA + L-2-Acetamido-6-oxopimelate | cytoplasma | 2.3.1.89 | Propionibacterium_avidum_44067.CDS.2121 | -
acetyl-CoA:enzyme N6-(dihydrolipoyl)lysine S-acetyltransferase | Acetyl-CoA + Dihydrolipoamide <=> CoA + S-Acetyldihydrolipoamide | cytoplasma | 2.3.1.12 | Propionibacterium_avidum_44067.CDS.1562 | -
acetaldehyde:NAD+ oxidoreductase (CoA-acetylating) | NAD + CoA + Acetaldehyde <=> NADH + Acetyl-CoA + H+ | cytoplasma | 1.2.1.10 | Propionibacterium_avidum_44067.CDS.481 | -
Butanoyl-CoA:acetate CoA-transferase | Acetate + Butyryl-CoA <=> Acetyl-CoA + Butyrate | cytoplasma | 2.8.3.8 | Propionibacterium_avidum_44067.CDS.159 | -
serine O-acetyltransferase | Acetyl-CoA + L-Serine => CoA + O-Acetyl-L-serine | cytoplasma | 2.3.1.30 | Propionibacterium_avidum_44067.CDS.458 | -
cysteine synthase (Thiosulfate) | H2S2O3 + O-Acetyl-L-serine + trdrd => Acetate + Sulfite + L-Cysteine + trdox | cytoplasma | 2.5.1.47, 2.5.1.49 | Propionibacterium_avidum_44067.CDS.1328 | -
O-Acetyl-L-homoserine succinate-lyase (adding cysteine) | L-Cysteine + O-Acetyl-L-homoserine <=> Acetate + H+ + Cystathionine | cytoplasma | 2.5.1.48 | Propionibacterium_avidum_44067.CDS.1850 | -
acetate transport in/out via proton symport | Acetate [extracellular] + H+ [extracellular] <=> Acetate [cytoplasma] + H+ [cytoplasma] | several | 2.A.1.13.- | Transporters_added_without_gene_assignment | -
N-Acetyl-D-galactosamine 6-phosphate amidohydrolase | H2O + N-Acetyl-D-galactosamine 6-phosphate <=> Acetate + D-Galactosamine 6-phosphate | cytoplasma | 3.5.1.25 | Propionibacterium_avidum_44067.CDS.1774 | -
acetyl-CoA: 4-hydroxybutanoate CoA transferase | Acetyl-CoA + 4-Hydroxybutanoate <=> Acetate + 4-Hydroxybutyryl-CoA | cytoplasma | 2.8.3.- | Propionibacterium_avidum_44067.CDS.1050 | -
N6-Acetyl-LL-2,6-diaminoheptanedioate amidohydrolase | H2O + N-acetyl-LL-2,6-diaminopimelate <=> Acetate + LL-2,6-Diaminopimelate | cytoplasma | 3.5.1.47 | Propionibacterium_avidum_44067.CDS.2216 or Propionibacterium_avidum_44067.CDS.2256 | -
LL-2,6-Diaminoheptanedioate 2-epimerase | LL-2,6-Diaminopimelate <=> meso-2,6-Diaminopimelate | cytoplasma | 5.1.1.7 | Propionibacterium_avidum_44067.CDS.1271 | -
meso-2,6-Diaminoheptanedioate carboxy-lyase | H+ + meso-2,6-Diaminopimelate => CO2 + L-Lysine | cytoplasma | 4.1.1.20 | Propionibacterium_avidum_44067.CDS.999 | -
LYSt3r | L-Lysine [cytoplasma] + H+ [extracellular] => L-Lysine [extracellular] + H+ [cytoplasma] | several | - | Propionibacterium_avidum_44067.CDS.1657 | -
L-lysine reversible transport via proton symport | L-Lysine [extracellular] + H+ [extracellular] <=> L-Lysine [cytoplasma] + H+ [cytoplasma] | several | - | Propionibacterium_avidum_44067.CDS.1657 | -
L-Lysine-ABC transport | H2O [cytoplasma] + ATP [cytoplasma] + L-Lysine [extracellular] => ADP [cytoplasma] + Phosphate [cytoplasma] + L-Lysine [cytoplasma] + H+ [cytoplasma] | several | 3.6.3.21 | Propionibacterium_avidum_44067.CDS.433 | -
rxn11877 | H2O + D-Galactosamine 6-phosphate <=> NH3 + D-Tagatose 6-phosphate | cytoplasma | 5.3.1.- | Propionibacterium_avidum_44067.CDS.1774 | -
ATP:D-tagatose-6-phosphate 1-phosphotransferase | ATP + D-Tagatose 6-phosphate <=> ADP + D-Tagatose 1,6-biphosphate | cytoplasma | 2.7.1.11, 2.7.1.144, 2.7.1.56 | Propionibacterium_avidum_44067.CDS.2160 | -
D-Galactose 6-phosphate ketol-isomerase | 6-Phospho-D-galactose <=> D-Tagatose 6-phosphate | cytoplasma | 5.3.1.26 | Propionibacterium_avidum_44067.CDS.78 | -
ATP:D-tagatose 6-phosphotransferase | ATP + D-Tagatose <=> ADP + D-Tagatose 6-phosphate | cytoplasma | 2.7.1.101 | Propionibacterium_avidum_44067.CDS.2111 | -
Cystathionine L-homocysteine-lyase (deaminating) | H2O + Cystathionine => NH3 + Pyruvate + Homocysteine | cytoplasma | 4.4.1.8 | Propionibacterium_avidum_44067.CDS.1850 | -
trehalose transport via PEP:Pyr PTS | Phosphoenolpyruvate [cytoplasma] + TRHL [extracellular] <=> Pyruvate [cytoplasma] + Trehalose 6-phosphate [cytoplasma] | several | - | (Propionibacterium_avidum_44067.CDS.1875 or Propionibacterium_avidum_44067.CDS.2113) and Propionibacterium_avidum_44067.CDS.1876 and (Propionibacterium_avidum_44067.CDS.1154 or Propionibacterium_avidum_44067.CDS.1934) | -
Butyryl-CoA:pyruvate carboxytransferase | Oxaloacetate + Butyryl-CoA <=> Pyruvate + Ethylmalonyl-CoA | cytoplasma | - | Propionibacterium_avidum_44067.CDS.212 and Propionibacterium_avidum_44067.CDS.213 and Propionibacterium_avidum_44067.CDS.214 and Propionibacterium_avidum_44067.CDS.215 | -
L-Alanine:NAD+ oxidoreductase (deaminating) | H2O + NAD + L-Alanine <=> NADH + NH3 + Pyruvate + H+ | cytoplasma | 1.4.1.1 | Propionibacterium_avidum_44067.CDS.2329 | -
3-Mercaptopyruvate:cyanide sulfurtransferase | Sulfite + Mercaptopyruvate <=> Pyruvate + H+ + H2S2O3 | cytoplasma | 2.8.1.2 | Propionibacterium_avidum_44067.CDS.210 | -
L-Aspartate-4-semialdehyde hydro-lyase (adding pyruvate and | Pyruvate + L-Aspartate4-semialdehyde => 2 H2O + H+ + Dihydrodipicolinate | cytoplasma | 4.2.1.52 | Propionibacterium_avidum_44067.CDS.1618 | -
2,3,4,5-Tetrahydrodipicolinate:NADP+ oxidoreductase | NADP + tetrahydrodipicolinate <=> NADPH + H+ + Dihydrodipicolinate | cytoplasma | 1.3.1.26 | Propionibacterium_avidum_44067.CDS.768 | -
sucrose transport via PEP:Pyr PTS | Phosphoenolpyruvate [cytoplasma] + Sucrose [extracellular] <=> Pyruvate [cytoplasma] + 6-Phosphosucrose [cytoplasma] | several | - | (Propionibacterium_avidum_44067.CDS.1875 or Propionibacterium_avidum_44067.CDS.2113) and Propionibacterium_avidum_44067.CDS.1876 and (Propionibacterium_avidum_44067.CDS.1154 or Propionibacterium_avidum_44067.CDS.1934) | -
Pyruvate transport via proton symport | Pyruvate [extracellular] + H+ [extracellular] <=> Pyruvate [cytoplasma] + H+ [cytoplasma] | several | - | Transporters_added_without_gene_assignment | -
N-acetyl-D-mannosamine transport via PTS | Phosphoenolpyruvate [cytoplasma] + N-Acetyl-D-mannosamine [extracellular] <=> Pyruvate [cytoplasma] + N-Acetylmannosamine 6-phosphate [cytoplasma] | several | - | (Propionibacterium_avidum_44067.CDS.1875 or Propionibacterium_avidum_44067.CDS.2113) and Propionibacterium_avidum_44067.CDS.1876 and (Propionibacterium_avidum_44067.CDS.1574 or Propionibacterium_avidum_44067.CDS.1154 or (Propionibacterium_avidum_44067.CDS.1933 and Propionibacterium_avidum_44067.CDS.1934)) | -
N-acetyl-D-mannosamine transport via PTS | Phosphoenolpyruvate [cytoplasma] + N-Acetyl-D-chondrosamine [extracellular] <=> Pyruvate [cytoplasma] + N-Acetyl-D-galactosamine 6-phosphate [cytoplasma] | several | - | (Propionibacterium_avidum_44067.CDS.1875 or Propionibacterium_avidum_44067.CDS.2113) and Propionibacterium_avidum_44067.CDS.1876 and (Propionibacterium_avidum_44067.CDS.1574 or Propionibacterium_avidum_44067.CDS.1154 or (Propionibacterium_avidum_44067.CDS.1933 and Propionibacterium_avidum_44067.CDS.1934)) | -
N-Acetyl-D-glucosamine 6-phosphate 2-epimerase | N-Acetyl-D-glucosamine 6-phosphate <=> N-Acetylmannosamine 6-phosphate | cytoplasma | 5.1.3.9 | Propionibacterium_avidum_44067.CDS.1932 or Propionibacterium_avidum_44067.CDS.223 | -
Trehalose-6-phosphate phosphohydrolase | H2O + Trehalose 6-phosphate => Phosphate + H+ + TRHL | cytoplasma | 3.1.3.12 | Propionibacterium_avidum_44067.CDS.1332 | -
Maltose alpha-D-glucosylmutase | Maltose <=> TRHL | cytoplasma | 5.4.99.16 | Propionibacterium_avidum_44067.CDS.1150 | -
alpha,alpha-Trehalose:orthophosphate beta-D-glucosyltransferase | Phosphate + H+ + TRHL <=> D-Glucose + beta-D-Glucose 1-phosphate | cytoplasma | 2.4.1.64 | Propionibacterium_avidum_44067.CDS.1155 | -
Lactose galactohydrolase | H2O + LACT <=> D-Glucose + Galactose | cytoplasma | 3.2.1.108, 3.2.1.23 | Propionibacterium_avidum_44067.CDS.524 | -
beta-glucosidase (methyl-alpha-D-glucoside) | H2O + alpha-Methyl-D-glucoside <=> D-Glucose + Methanol | cytoplasma | 3.2.1.21 | Propionibacterium_avidum_44067.CDS.1298 | -
Maltose:orthophosphate 1-beta-D-glucosyltransferase | Phosphate + H+ + Maltose <=> D-Glucose + beta-D-Glucose 1-phosphate | cytoplasma | 2.4.1.8 | Propionibacterium_avidum_44067.CDS.1155 | -
beta-glucosidase | H2O + beta-Methylglucoside <=> D-Glucose + Methanol | cytoplasma | 3.2.1.21 | Propionibacterium_avidum_44067.CDS.1298 | -
Polyphosphate:D-glucose 6-phosphotransferase | D-Glucose + H+ + Polyphosphate <=> D-glucose-6-phosphate + Triphosphate | cytoplasma | 2.7.1.63 | Propionibacterium_avidum_44067.CDS.106 | -
D-Glucose-6-phosphate ketol-isomerase | D-glucose-6-phosphate <=> D-fructose-6-phosphate | cytoplasma | 5.3.1.9 | Propionibacterium_avidum_44067.CDS.93 | -
ATP:D-fructose-6-phosphate 1-phosphotransferase | ATP + D-fructose-6-phosphate <=> ADP + D-fructose-1,6-bisphosphate | cytoplasma | 2.7.1.11 | Propionibacterium_avidum_44067.CDS.2160 | -
ATP:D-fructose-1-phosphate 6-phosphotransferase | ATP + D-fructose-1-phosphate <=> ADP + D-fructose-1,6-bisphosphate | cytoplasma | 2.7.1.56 | Propionibacterium_avidum_44067.CDS.2111 | -
Pyrophosphate:D-fructose-6-phosphate 1-phosphotransferase | Phosphate + H+ + D-fructose-1,6-bisphosphate => PPi + D-fructose-6-phosphate | cytoplasma | 2.7.1.90 | Propionibacterium_avidum_44067.CDS.1174 | -
D-Mannose-6-phosphate ketol-isomerase | D-mannose-6-phosphate <=> D-fructose-6-phosphate | cytoplasma | 5.3.1.8 | Propionibacterium_avidum_44067.CDS.1792 | -
beta-D-Glucose 6-phosphate ketol-isomerase | beta-D-Glucose 6-phosphate <=> D-fructose-6-phosphate | cytoplasma | 5.3.1.9 | Propionibacterium_avidum_44067.CDS.93 | -
Allulose 6-phosphate epimerase | Allulose 6-phosphate <=> D-fructose-6-phosphate | cytoplasma | 5.1.3.- | Propionibacterium_avidum_44067.CDS.1064 | -
D-Glucose-6-phosphate:NADP+ 1-oxoreductase | NADP + D-glucose-6-phosphate <=> NADPH + H+ + 6-phospho-D-glucono-1-5-lactone | cytoplasma | 1.1.1.363, 1.1.1.49 | Propionibacterium_avidum_44067.CDS.681 | -
beta-D-Glucose-6-phosphate:NADP+ 1-oxoreductase | NADP + beta-D-Glucose 6-phosphate <=> NADPH + H+ + 6-phospho-D-glucono-1-5-lactone | cytoplasma | 1.1.1.49 | Propionibacterium_avidum_44067.CDS.681 | -
6-Phospho-D-glucono-1,5-lactone lactonohydrolase | H2O + 6-phospho-D-glucono-1-5-lactone => H+ + 6-Phospho-D-gluconate | cytoplasma | 3.1.1.31 | Propionibacterium_avidum_44067.CDS.679 | -
6-Phospho-D-gluconate:NADP+ 2-oxidoreductase (decarboxylating) | NADP + 6-Phospho-D-gluconate => NADPH + CO2 + D-Ribulose5-phosphate | cytoplasma | 1.1.1.351, 1.1.1.44 | Propionibacterium_avidum_44067.CDS.648 | -
ATP:D-Gluconate 6-phosphotransferase | ATP + GLCN <=> ADP + 6-Phospho-D-gluconate | cytoplasma | 2.7.1.12 | Propionibacterium_avidum_44067.CDS.1519 | -
alpha-D-Glucose 1-phosphate 1,6-phosphomutase | Glucose-1-phosphate <=> D-glucose-6-phosphate | cytoplasma | 5.4.2.2, 5.4.2.5 | Propionibacterium_avidum_44067.CDS.1158 | -
alpha-D-Glucose 6-phosphate ketol-isomerase | D-glucose-6-phosphate <=> beta-D-Glucose 6-phosphate | cytoplasma | 5.1.3.15, 5.3.1.9 | Propionibacterium_avidum_44067.CDS.93 | -
Polyphosphate:D-glucose 6-phosphotransferase | H+ + beta-D-Glucose + Polyphosphate <=> Triphosphate + beta-D-Glucose 6-phosphate | cytoplasma | 2.7.1.63 | Propionibacterium_avidum_44067.CDS.106 | -
cob(I)alamin adenosyltransferase | ATP + Cbl <=> Calomide + Triphosphate | cytoplasma | 2.5.1.17 | Propionibacterium_avidum_44067.CDS.1800 | -
Adenosylcobalamin 5'-phosphate synthase | alpha-Ribazole + Adenosylcobinamide-GDP <=> GMP + Calomide | cytoplasma | 2.7.8.26 | Propionibacterium_avidum_44067.CDS.1795 | -
Vitamin B12 generation | H2O + Calomide <=> Phosphate + Vitamin B12 | cytoplasma | - | Open_problem | -
Vitamin symport | H+ [extracellular] + Vitamin B12 [cytoplasma] => H+ [cytoplasma] + Vitamin B12 [extracellular] | several | - | Transporters_added_without_gene_assignment | -
Vitamin ABC transport | H2O [cytoplasma] + ATP [cytoplasma] + Vitamin B12 [extracellular] => ADP [cytoplasma] + Phosphate [cytoplasma] + H+ [cytoplasma] + Vitamin B12 [cytoplasma] | several | - | - | -
adenylate kinase (Inorganic triphosphate) | AMP + H+ + Triphosphate => ADP + PPi | cytoplasma | - | Propionibacterium_avidum_44067.CDS.390 | -
ATP:cobinamide Cobeta-adenosyltransferase | ATP + Cobinamide <=> Triphosphate + Adenosyl cobinamide | cytoplasma | 2.5.1.17 | Propionibacterium_avidum_44067.CDS.1800 | -
ATP:polyphosphate phosphotransferase | ADP + H+ + Triphosphate => ATP + PPi | cytoplasma | 2.7.4.1 | Propionibacterium_avidum_44067.CDS.1884 | -
ATP:polyphosphate phosphotransferase | ATP + Triphosphate <=> ADP + H+ + Polyphosphate | cytoplasma | - | Propionibacterium_avidum_44067.CDS.1884 | -
GTP:polyphosphate phosphotransferase | GTP + Triphosphate <=> GDP + H+ + Polyphosphate | cytoplasma | - | Propionibacterium_avidum_44067.CDS.1884 | -
Polyphosphate phosphohydrolase | H2O + Polyphosphate => Phosphate + H+ + Triphosphate | cytoplasma | 3.1.3.-, 3.1.3.12, 3.1.3.24 | Propionibacterium_avidum_44067.CDS.1713 | -
ATP:cob(I)yrinic acid-a,c-diamide Cobeta-adenosyltransferase | ATP + Cob(I)yrinate diamide <=> Triphosphate + Adenosyl cobyrinate diamide | cytoplasma | 2.5.1.17 | Propionibacterium_avidum_44067.CDS.1800 | -
CTP:polyphosphate phosphotransferase | CTP + Triphosphate <=> H+ + CDP + Polyphosphate | cytoplasma | - | Propionibacterium_avidum_44067.CDS.1884 | -
ATP:nucleoside-diphosphate phosphatransferase | ATP + CDP <=> ADP + CTP | cytoplasma | 2.7.4.6 | Propionibacterium_avidum_44067.CDS.1447 | -
CDP-diacylglycerol synthetase (n-C14:1) | CTP + 1,2-ditetradec-7-enoyl-sn-glycerol 3-phosphate => PPi + CDP-1,2-ditetradec-7-enoylglycerol | cytoplasma | 2.7.7.41 | Propionibacterium_avidum_44067.CDS.731 | -
CDP-diacylglycerol synthetase (n-C18:1) | CTP + 1,2-dioctadec-11-enoyl-sn-glycerol 3-phosphate => PPi + CDP-1,2-dioctadec-11-enoylglycerol | cytoplasma | 2.7.7.41 | Propionibacterium_avidum_44067.CDS.731 | -